One carbon pool by folate in Lactobacillus kefiranofaciens subsp. kefiranofaciens
Subsystem of KBase model GCF_000214785.1, a genome-scale metabolic model of Lactobacillus kefiranofaciens subsp. kefiranofaciens. It holds 8 reactions and 6 genes.
The model file names no subsystems; reactions are grouped by the subsystem or pathway that their identifiers have in BiGG, VMH, KEGG or MetaCyc, so a group may be only a fragment of its pathway.

1. 5-methyltetrahydrofolate:NADP+ oxidoreductase (rxn00910_c0), EC 1.5.1.20
   NADP + 5-Methyltetrahydrofolate <-> NADPH + H+ + 5-10-Methylenetetrahydrofolate  (cytosol)
   Genes: WANG_RS09655

2. 5,10-methylenetetrahydrofolate:NADP+ oxidoreductase (rxn00907_c0), EC 1.5.1.5
   NADP + 5-10-Methylenetetrahydrofolate <-> NADPH + 5-10-Methenyltetrahydrofolate  (cytosol)
   Genes: WANG_RS02185

3. 5,10-Methenyltetrahydrofolate 5-hydrolase(decyclizing) (rxn01211_c0), EC 3.5.4.9
   H2O + 5-10-Methenyltetrahydrofolate <-> H+ + 10-Formyltetrahydrofolate  (cytosol)
   Genes: (WANG_RS02930 and WANG_RS08340) or WANG_RS02185

4. Formate:tetrahydrofolate ligase (ADP-forming) (rxn00690_c0), EC 6.3.4.3
   ATP + Formate + Tetrahydrofolate <-> ADP + Phosphate + 10-Formyltetrahydrofolate  (cytosol)
   Genes: WANG_RS02930 and WANG_RS08340

5. 5-methyltetrahydrofolate:NAD+ oxidoreductase (rxn04954_c0), EC 1.5.1.20
   NAD + 5-Methyltetrahydrofolate <-> NADH + H+ + 5-10-Methylenetetrahydrofolate  (cytosol)
   Genes: WANG_RS09655

6. 5-Formyltetrahydrofolate cyclo-ligase (ADP-forming) (rxn01653_c0), EC 6.3.3.2
   ATP + 5-Formyltetrahydrofolate -> ADP + Phosphate + 5-10-Methenyltetrahydrofolate  (cytosol)
   Genes: WANG_RS01620

7. 5,6,7,8-Tetrahydrofolate:NADP+ oxidoreductase (rxn00686_c0), EC 1.5.1.3
   NADP + Tetrahydrofolate <-> NADPH + H+ + Dihydrofolate  (cytosol)
   Genes: WANG_RS04175

8. Dihydrofolate:NADP+ oxidoreductase (rxn01602_c0), EC 1.5.1.3
   NADP + Dihydrofolate <-> NADPH + H+ + Folate  (cytosol)
   Genes: WANG_RS04175

Genes: WANG_RS09655, WANG_RS02185, WANG_RS02930, WANG_RS08340, WANG_RS01620, WANG_RS04175